One subsystem of 1206733.4 (emmamglass/ProbioticsAndWomensHealth), a genome-scale metabolic model of Nocardia niigatensis NBRC 100131: 27 reactions and 66 genes.
The model file names no subsystems; reactions are grouped by the subsystem or pathway that their identifiers have in BiGG, VMH, KEGG or MetaCyc, so a group may be only a fragment of its pathway.
The model names genes by KEGG entries, such as ncy:NOCYR_0064. These are probably homologs, not this organism's own genes.

reaction | equation | compartment | EC | gene rule | PMID
2-Phospho-D-glycerate 2,3-phosphomutase | 3-Phosphoglycerate <=> 2-Phospho-D-glycerate | cytosol | 5.4.2.1, 5.4.2.11, 5.4.2.12 | ncy:NOCYR_0064 or mtw:CQW49_16905 or lch:Lcho_3955 or mph:MLP_17010 or nod:FOH10_21780 or nsr:NS506_06696 | -
14-3-2-protein | 2-Phospho-D-glycerate <=> H2O + Phosphoenolpyruvate | cytosol | 4.2.1.11 | pfla:Pflav_081640 | -
ATP:pyruvate 2-O-phosphotransferase | ADP + Phosphoenolpyruvate + H+ <=> ATP + Pyruvate | cytosol | 2.7.1.40 | nsr:NS506_03521 or mlp:MLM_2537 | -
pyruvate dehydrogenase E1 component alpha subunit | TPP + Pyruvate + H+ => 2-Hydroxyethyl-ThPP + CO2 | cytosol | 1.2.4.1, 2.2.1.6, 4.1.1.1 | nsr:NS506_07258 or nsr:NS506_06601 or nbr:O3I_017165 or nsr:NS506_03141 or nsr:NS506_03142 or nsr:NS506_07259 or nsr:NS506_06600 | -
2-(alpha-Hydroxyethyl)thiamine diphosphate:lipoamide | Lipoamide + 2-Hydroxyethyl-ThPP <=> TPP + S-Acetyldihydrolipoamide | cytosol | 1.2.4.1 | nsr:NS506_07258 or nsr:NS506_03141 or nsr:NS506_03142 or nsr:NS506_07259 | -
DIHYDLIPACETRANS-RXN | Dihydrolipoamide + Acetyl-CoA <=> S-Acetyldihydrolipoamide + CoA | cytosol | 2.3.1.12 | gqu:AWC35_01295 or dor:Desor_4331 or put:PT7_3152 or vei:Veis_2228 or vmo:VMUT_1161 or nsr:NS506_03140 or nsr:NS506_07260 | -
pyruvate synthase | CoA + Pyruvate + 2 Oxidizedferredoxin <=> CO2 + Acetyl-CoA + H+ + 2 Reducedferredoxin | cytosol | 1.2.7.-, 1.2.7.1 | nsr:NS506_05538 or nsr:NS506_05539 | -
Acetate--Coa Ligase (Adp-Forming) | ATP + CoA + Acetate <=> ADP + Phosphate + Acetyl-CoA | cytosol | 6.2.1.13 | tag:Tagg_0726 | -
Gtp:Oxaloacetate Carboxy-Lyase (Adding Gtp;Phosphoenolpyruvate-Forming) | Oxaloacetate + GTP <=> CO2 + GDP + Phosphoenolpyruvate | cytosol | 4.1.1.32 | mav:MAV_5106 or sace:GIY23_22120 or nsr:NS506_03876 | -
ALCOHOL-DEHYDROG-RXN | Ethanol + NAD <=> Acetaldehyde + NADH + H+ | cytosol | 1.1.1.1, 1.1.1.71 | sai:Saci_2126 or hpel:HZS54_15060 or rav:AAT18_14195 or nfa:NFA_35620 or btk:BT9727_0165 or bxe:Bxe_C1266 or ret:RHE_CH00460 or trb:HB776_18375 or nfa:NFA_38820 | -
Aldehyde Dehydrogenase, Putative (Aldh) | H2O + NAD + Acetaldehyde <=> Acetate + NADH + 2 H+ | cytosol | 1.2.1.3, 1.2.1.5 | nsl:BOX37_21990 or cgd:CR3_4330 or nsr:NS506_07308 or nsr:NS506_00422 | -
Acetyl-Coa Synthetase | ATP + CoA + Acetate => PPi + AMP + Acetyl-CoA + H+ | cytosol | 6.2.1.1 | tos:Theos_1269 or goc:CXX93_04495 or nsr:NS506_03409 or lok:Loa_02491 or nsr:NS506_00386 | -
Aldehyde Dehydrogenase, Putative / Antiquitin, Putative | H2O + NADP + Acetaldehyde <=> NADPH + Acetate + 2 H+ | cytosol | 1.2.1.3, 1.2.1.4, 1.2.1.5 | roa:Pd630_LPD05887 or nsr:NS506_04607 | -
Itp:Oxaloacetate Carboxy-Lyase (Adding Itp; Phosphoenolpyruvate-Forming) | Oxaloacetate + ITP => CO2 + Phosphoenolpyruvate + IDP | cytosol | 4.1.1.32 | mav:MAV_5106 or sace:GIY23_22120 or nsr:NS506_03876 | -
Protein-N(pai)-phosphohistidine:sugar N(pai)-phosphotransferase | Protein N-pros-phosphohistidine + ALPHA-D-GLUCOSE <=> Protein histidine + 6-O-phosphonato-alpha-D-glucopyranose | cytosol | 2.7.1.69 | nsr:NS506_04217 | -
Protein-N(pai)-phosphohistidine:sugar N(pai)-phosphotransferase | Salicin + Protein N-pros-phosphohistidine <=> Salicin-6P + Protein histidine | cytosol | 2.7.1.69 | nsr:NS506_04217 | -
Protein-N(pai)-phosphohistidine:sugar N(pai)-phosphotransferase | Ursin + Protein N-pros-phosphohistidine <=> Arbutin-6P + Protein histidine | cytosol | 2.7.1.69 | nsr:NS506_04217 | -
ATP:alpha-D-glucose 6-phosphotransferase | ATP + ALPHA-D-GLUCOSE <=> ADP + H+ + 6-O-phosphonato-alpha-D-glucopyranose | cytosol | 2.7.1.1, 2.7.1.2 | ntp:CRH09_37335 or mam:Mesau_01704 or nsr:NS506_03327 or scx:AS200_25405 or art:Arth_0580 | -
Glucokinase | beta-D-Glucose + ATP <=> ADP + H+ + beta-D-Glucose 6-phosphate | cytosol | 2.7.1.1, 2.7.1.2 | ntp:CRH09_37335 or mam:Mesau_01704 or nsr:NS506_03327 or scx:AS200_25405 or art:Arth_0580 | -
Enzyme N6-(Dihydrolipoyl)Lysine:Nad+ Oxidoreductase; Dihydrolipoyl Dehydrogenase | Dihydrolipoamide-E + NAD <=> Enzyme N6-(lipoyl)lysine + NADH + H+ | cytosol | 1.8.1.4 | cthm:CFE_2278 or nsr:NS506_03143 or mtim:DIR46_25620 | -
Phosphoglucomutase | Glucose-1-phosphate <=> D-glucose-6-phosphate | cytosol | 5.4.2.2, 5.4.2.5 | salx:SALLE_v1c03860 | -
3-PGK | ATP + 3-Phosphoglycerate <=> ADP + 1,3-Bisphospho-D-glycerate | cytosol | 2.7.2.3 | nsr:NS506_04155 | -
3-phosphoglyceraldehyde dehydrogenase | Glyceraldehyde3-phosphate + NAD + Phosphate <=> 1,3-Bisphospho-D-glycerate + NADH + H+ | cytosol | 1.2.1.12, 1.2.1.59 | nod:FOH10_17030 or nod:FOH10_06625 | -
6-phosphofructokinase | ATP + 6-O-phosphonato-beta-D-fructofuranose <=> ADP + H+ + 1,6-di-O-phosphonato-beta-D-fructofuranose | cytosol | 2.7.1.11 | nsr:NS506_06617 | -
D-fructose 1,6-diphosphatase | H2O + 1,6-di-O-phosphonato-beta-D-fructofuranose <=> Phosphate + 6-O-phosphonato-beta-D-fructofuranose | cytosol | 3.1.3.11 | nod:FOH10_13425 | -
1,6-Diphosphofructose aldolase | 1,6-di-O-phosphonato-beta-D-fructofuranose <=> Glycerone-phosphate + Glyceraldehyde3-phosphate | cytosol | 4.1.2.13 | ntp:CRH09_37320 | -
Triosephosphate Isomerase | Glyceraldehyde3-phosphate <=> Glycerone-phosphate | cytosol | 5.3.1.1 | nsr:NS506_04156 | -

Genes: nsr:NS506_06617, ncy:NOCYR_0064, mtw:CQW49_16905, lch:Lcho_3955, mph:MLP_17010, nod:FOH10_21780, nsr:NS506_06696, sai:Saci_2126, hpel:HZS54_15060, rav:AAT18_14195, nfa:NFA_35620, btk:BT9727_0165, bxe:Bxe_C1266, ret:RHE_CH00460, trb:HB776_18375, nfa:NFA_38820, nsl:BOX37_21990, cgd:CR3_4330, nsr:NS506_07308, nsr:NS506_00422, nod:FOH10_17030, nod:FOH10_06625, nsr:NS506_03521, mlp:MLM_2537, gqu:AWC35_01295, dor:Desor_4331, put:PT7_3152, vei:Veis_2228, vmo:VMUT_1161, nsr:NS506_03140, nsr:NS506_07260, nsr:NS506_07258, nsr:NS506_06601, nbr:O3I_017165, nsr:NS506_03141, nsr:NS506_03142, nsr:NS506_07259, nsr:NS506_06600, tos:Theos_1269, goc:CXX93_04495, nsr:NS506_03409, lok:Loa_02491, nsr:NS506_00386, mav:MAV_5106, sace:GIY23_22120, nsr:NS506_03876, nsr:NS506_05538, nsr:NS506_05539, roa:Pd630_LPD05887, nsr:NS506_04607, nsr:NS506_04217, pfla:Pflav_081640, ntp:CRH09_37335, mam:Mesau_01704, nsr:NS506_03327, scx:AS200_25405, art:Arth_0580, cthm:CFE_2278, nsr:NS506_03143, mtim:DIR46_25620, nsr:NS506_04156, nod:FOH10_13425, ntp:CRH09_37320, salx:SALLE_v1c03860, nsr:NS506_04155, tag:Tagg_0726

Subsystem: Glycolysis / Gluconeogenesis